One subsystem of KBase model GCF_000009865.1, a genome-scale metabolic model of Staphylococcus haemolyticus JCSC1435: 3 reactions and 2 genes.
The model file names no subsystems; reactions are grouped by the subsystem or pathway that their identifiers have in BiGG, VMH, KEGG or MetaCyc, so a group may be only a fragment of its pathway.

1. H2Ot5
   H2O [cytosol] -> H2O [extracellular space]

2. GLUt2
   L-Glutamate [extracellular space] + H+ [extracellular space] <-> L-Glutamate [cytosol] + H+ [cytosol]
   Genes: SH_RS03090

3. L-lysine transport out via proton antiport reversible
   L-Lysine [cytosol] + H+ [extracellular space] <-> L-Lysine [extracellular space] + H+ [cytosol]
   Genes: SH_RS09990

Subsystem: Transport, Vacuolar